D-Glutamine and D-glutamate metabolism in Thermovirga lienii (strain ATCC BAA-1197 / DSM 17291 / Cas60314)
Subsystem of Path2Models BMID000000141009, a genome-scale metabolic model of Thermovirga lienii (strain ATCC BAA-1197 / DSM 17291 / Cas60314). It holds 7 reactions and 14 genes.
The model assigns no subsystems; reactions are grouped by the KEGG pathway of their KEGG reaction, so a group may be only a fragment of its pathway. Arrows are two-way because the pipeline did not curate directions.

1. L-Glutamine amidohydrolase, EC 1.4.1.13, 1.4.7.1, 3.5.1.2, 3.5.1.38, 4.3.3.6, 6.3.5.4, 6.3.5.5
   H2O + L-glutamine zwitterion <-> NH4(+) + L-glutamate  (intracellular)
   Genes: Tlie_0295 or Tlie_1318 or MetaCyc_GH7T_1315_MONOMER or MetaCyc_GH7T_1316_MONOMER or MetaCyc_GH7T_1489_MONOMER

2. L-Glutamate:NADP+ oxidoreductase (deaminating), EC 1.4.1.13, 1.4.1.2, 1.4.1.3, 1.4.1.4
   H2O + NADP(+) + L-glutamate <-> H(+) + NH4(+) + 2-oxoglutarate + NADPH  (intracellular)
   Genes: Tlie_0822 or Tlie_1179 or MetaCyc_GH7T_845_MONOMER

3. L-glutamate:NAD+ oxidoreductase (deaminating), EC 1.4.1.2, 1.4.1.3, 1.4.1.4
   H2O + NAD(+) + L-glutamate <-> H(+) + NADH(2-) + NH4(+) + 2-oxoglutarate  (intracellular)
   Genes: Tlie_0822 or Tlie_1179 or MetaCyc_GH7T_845_MONOMER

4. D-Glutamine amidohydrolase, EC 3.5.1.2, 3.5.1.35, 3.5.1.38
   NH4(+) + D-glutamate <-> D-glutamine + H2O  (intracellular)
   Genes: Tlie_0295

5. glutamate racemase, EC 5.1.1.3
   L-glutamate <-> D-glutamate  (intracellular)
   Genes: MetaCyc_GH7T_155_MONOMER or MetaCyc_GH7T_593_MONOMER

6. UDP-N-acetylmuramoyl-L-alanine:D-glutamate ligase(ADP-forming), EC 6.3.2.9
   H(+) + ADP + phosphate + UDP-N-acetylmuramoyl-L-alanyl-D-glutamate(4-) <-> UDP-N-acetylmuramoyl-L-alaninate(3-) + ATP + D-glutamate  (intracellular)
   Genes: Tlie_0976 or MetaCyc_GH7T_1011_MONOMER

7. UDP-N-acetylmuramate:L-alanine ligase (ADP-forming), EC 6.3.2.8
   H(+) + UDP-N-acetylmuramoyl-L-alaninate(3-) + ADP + phosphate <-> ATP + L-alanine zwitterion + UDP-N-acetyl-alpha-D-muramate  (intracellular)
   Genes: Tlie_0979 or MetaCyc_GH7T_1014_MONOMER